# Phospholipase DDHD2 (gene DDHD2, UniProt O94830, HMDBP10946, locus 8p11.23); also called DDHD domain-containing protein 2, SAM, WWE and DDHD domain-containing protein 1 (part 4 of 11)

Organism: Homo sapiens

## Associated metabolites
PA(20:3(5Z,11Z,14Z)-O(8,9)/12:0); PA(20:3(5Z,11Z,14Z)-O(8,9)/13:0); PA(20:3(5Z,11Z,14Z)-O(8,9)/14:0); PA(20:3(5Z,11Z,14Z)-O(8,9)/14:1(9Z)); PA(20:3(5Z,11Z,14Z)-O(8,9)/15:0); PA(20:3(5Z,11Z,14Z)-O(8,9)/16:0); PA(20:3(5Z,11Z,14Z)-O(8,9)/16:1(9Z)); PA(20:3(5Z,11Z,14Z)-O(8,9)/17:0); PA(20:3(5Z,11Z,14Z)-O(8,9)/18:0); PA(20:3(5Z,11Z,14Z)-O(8,9)/18:1(11Z)); PA(20:3(5Z,11Z,14Z)-O(8,9)/18:1(9Z)); PA(20:3(5Z,11Z,14Z)-O(8,9)/18:2(9Z,11Z)); PA(20:3(5Z,11Z,14Z)-O(8,9)/18:2(9Z,12Z)); PA(20:3(5Z,11Z,14Z)-O(8,9)/18:3(6Z,9Z,12Z)); PA(20:3(5Z,11Z,14Z)-O(8,9)/18:3(9Z,12Z,15Z)); PA(20:3(5Z,11Z,14Z)-O(8,9)/18:4(6Z,9Z,12Z,15Z)); PA(20:3(5Z,11Z,14Z)-O(8,9)/19:0); PA(20:3(5Z,11Z,14Z)-O(8,9)/19:2(10Z,13Z)); PA(20:3(5Z,11Z,14Z)-O(8,9)/20:0); PA(20:3(5Z,11Z,14Z)-O(8,9)/20:1(11Z)); PA(20:3(5Z,11Z,14Z)-O(8,9)/20:2(11Z,14Z)); PA(20:3(5Z,11Z,14Z)-O(8,9)/20:3(5Z,8Z,11Z)); PA(20:3(5Z,11Z,14Z)-O(8,9)/20:3(8Z,11Z,14Z)); PA(20:3(5Z,11Z,14Z)-O(8,9)/20:4(5Z,8Z,11Z,14Z)); PA(20:3(5Z,11Z,14Z)-O(8,9)/20:4(8Z,11Z,14Z,17Z)); PA(20:3(5Z,11Z,14Z)-O(8,9)/20:5(5Z,8Z,11Z,14Z,17Z)); PA(20:3(5Z,11Z,14Z)-O(8,9)/21:0); PA(20:3(5Z,11Z,14Z)-O(8,9)/22:0); PA(20:3(5Z,11Z,14Z)-O(8,9)/22:1(13Z)); PA(20:3(5Z,11Z,14Z)-O(8,9)/22:2(13Z,16Z)); PA(20:3(5Z,11Z,14Z)-O(8,9)/22:4(7Z,10Z,13Z,16Z)); PA(20:3(5Z,11Z,14Z)-O(8,9)/22:5(4Z,7Z,10Z,13Z,16Z)); PA(20:3(5Z,11Z,14Z)-O(8,9)/22:5(7Z,10Z,13Z,16Z,19Z)); PA(20:3(5Z,11Z,14Z)-O(8,9)/22:6(4Z,7Z,10Z,13Z,16Z,19Z)); PA(20:3(5Z,11Z,14Z)-O(8,9)/24:0); PA(20:3(5Z,11Z,14Z)-O(8,9)/24:1(15Z)); PA(20:3(5Z,11Z,14Z)-O(8,9)/2:0); PA(20:3(5Z,11Z,14Z)-O(8,9)/8:0); PA(20:3(5Z,11Z,14Z)-O(8,9)/a-13:0); PA(20:3(5Z,11Z,14Z)-O(8,9)/a-15:0); PA(20:3(5Z,11Z,14Z)-O(8,9)/a-17:0); PA(20:3(5Z,11Z,14Z)-O(8,9)/a-21:0); PA(20:3(5Z,11Z,14Z)-O(8,9)/a-25:0); PA(20:3(5Z,11Z,14Z)-O(8,9)/i-12:0); PA(20:3(5Z,11Z,14Z)-O(8,9)/i-13:0); PA(20:3(5Z,11Z,14Z)-O(8,9)/i-14:0); PA(20:3(5Z,11Z,14Z)-O(8,9)/i-15:0); PA(20:3(5Z,11Z,14Z)-O(8,9)/i-16:0); PA(20:3(5Z,11Z,14Z)-O(8,9)/i-17:0); PA(20:3(5Z,11Z,14Z)-O(8,9)/i-18:0); PA(20:3(5Z,11Z,14Z)-O(8,9)/i-19:0); PA(20:3(5Z,11Z,14Z)-O(8,9)/i-20:0); PA(20:3(5Z,11Z,14Z)-O(8,9)/i-21:0); PA(20:3(5Z,11Z,14Z)-O(8,9)/i-22:0); PA(20:3(5Z,11Z,14Z)-O(8,9)/i-24:0); PA(20:3(5Z,11Z,14Z)-O(8,9)/P-16:0); PA(20:3(5Z,8Z,11Z)-O(14R,15S)/10:0); PA(20:3(5Z,8Z,11Z)-O(14R,15S)/12:0); PA(20:3(5Z,8Z,11Z)-O(14R,15S)/13:0); PA(20:3(5Z,8Z,11Z)-O(14R,15S)/14:0); PA(20:3(5Z,8Z,11Z)-O(14R,15S)/14:1(9Z)); PA(20:3(5Z,8Z,11Z)-O(14R,15S)/15:0); PA(20:3(5Z,8Z,11Z)-O(14R,15S)/16:0); PA(20:3(5Z,8Z,11Z)-O(14R,15S)/16:1(9Z)); PA(20:3(5Z,8Z,11Z)-O(14R,15S)/17:0); PA(20:3(5Z,8Z,11Z)-O(14R,15S)/18:0); PA(20:3(5Z,8Z,11Z)-O(14R,15S)/18:1(11Z)); PA(20:3(5Z,8Z,11Z)-O(14R,15S)/18:1(9Z)); PA(20:3(5Z,8Z,11Z)-O(14R,15S)/18:2(9Z,11Z)); PA(20:3(5Z,8Z,11Z)-O(14R,15S)/18:2(9Z,12Z)); PA(20:3(5Z,8Z,11Z)-O(14R,15S)/18:3(6Z,9Z,12Z)); PA(20:3(5Z,8Z,11Z)-O(14R,15S)/18:3(9Z,12Z,15Z)); PA(20:3(5Z,8Z,11Z)-O(14R,15S)/18:4(6Z,9Z,12Z,15Z)); PA(20:3(5Z,8Z,11Z)-O(14R,15S)/19:0); PA(20:3(5Z,8Z,11Z)-O(14R,15S)/19:2(10Z,13Z)); PA(20:3(5Z,8Z,11Z)-O(14R,15S)/20:0); PA(20:3(5Z,8Z,11Z)-O(14R,15S)/20:1(11Z)); PA(20:3(5Z,8Z,11Z)-O(14R,15S)/20:2(11Z,14Z)); PA(20:3(5Z,8Z,11Z)-O(14R,15S)/20:3(5Z,8Z,11Z)); PA(20:3(5Z,8Z,11Z)-O(14R,15S)/20:3(8Z,11Z,14Z)); PA(20:3(5Z,8Z,11Z)-O(14R,15S)/20:4(5Z,8Z,11Z,14Z)); PA(20:3(5Z,8Z,11Z)-O(14R,15S)/20:4(8Z,11Z,14Z,17Z)); PA(20:3(5Z,8Z,11Z)-O(14R,15S)/20:5(5Z,8Z,11Z,14Z,17Z)); PA(20:3(5Z,8Z,11Z)-O(14R,15S)/21:0); PA(20:3(5Z,8Z,11Z)-O(14R,15S)/22:0); PA(20:3(5Z,8Z,11Z)-O(14R,15S)/22:1(13Z)); PA(20:3(5Z,8Z,11Z)-O(14R,15S)/22:2(13Z,16Z)); PA(20:3(5Z,8Z,11Z)-O(14R,15S)/22:4(7Z,10Z,13Z,16Z)); PA(20:3(5Z,8Z,11Z)-O(14R,15S)/22:5(4Z,7Z,10Z,13Z,16Z)); PA(20:3(5Z,8Z,11Z)-O(14R,15S)/22:5(7Z,10Z,13Z,16Z,19Z)); PA(20:3(5Z,8Z,11Z)-O(14R,15S)/22:6(4Z,7Z,10Z,13Z,16Z,19Z)); PA(20:3(5Z,8Z,11Z)-O(14R,15S)/24:0); PA(20:3(5Z,8Z,11Z)-O(14R,15S)/24:1(15Z)); PA(20:3(5Z,8Z,11Z)-O(14R,15S)/2:0); PA(20:3(5Z,8Z,11Z)-O(14R,15S)/8:0); PA(20:3(5Z,8Z,11Z)-O(14R,15S)/a-13:0); PA(20:3(5Z,8Z,11Z)-O(14R,15S)/a-15:0); PA(20:3(5Z,8Z,11Z)-O(14R,15S)/a-17:0); PA(20:3(5Z,8Z,11Z)-O(14R,15S)/a-21:0); PA(20:3(5Z,8Z,11Z)-O(14R,15S)/a-25:0); PA(20:3(5Z,8Z,11Z)-O(14R,15S)/i-12:0); PA(20:3(5Z,8Z,11Z)-O(14R,15S)/i-13:0); PA(20:3(5Z,8Z,11Z)-O(14R,15S)/i-14:0); PA(20:3(5Z,8Z,11Z)-O(14R,15S)/i-15:0); PA(20:3(5Z,8Z,11Z)-O(14R,15S)/i-16:0); PA(20:3(5Z,8Z,11Z)-O(14R,15S)/i-17:0); PA(20:3(5Z,8Z,11Z)-O(14R,15S)/i-18:0); PA(20:3(5Z,8Z,11Z)-O(14R,15S)/i-19:0); PA(20:3(5Z,8Z,11Z)-O(14R,15S)/i-20:0); PA(20:3(5Z,8Z,11Z)-O(14R,15S)/i-21:0); PA(20:3(5Z,8Z,11Z)-O(14R,15S)/i-22:0); PA(20:3(5Z,8Z,11Z)-O(14R,15S)/i-24:0); PA(20:3(5Z,8Z,11Z)-O(14R,15S)/P-16:0); PA(20:3(5Z,8Z,11Z)/14:0); PA(20:3(5Z,8Z,11Z)/14:1(9Z)); PA(20:3(5Z,8Z,11Z)/15:0); PA(20:3(5Z,8Z,11Z)/16:0); PA(20:3(5Z,8Z,11Z)/16:1(9Z)); PA(20:3(5Z,8Z,11Z)/18:0); PA(20:3(5Z,8Z,11Z)/18:1(11Z)); PA(20:3(5Z,8Z,11Z)/18:1(12Z)-2OH(9,10)); PA(20:3(5Z,8Z,11Z)/18:1(12Z)-O(9S,10R)); PA(20:3(5Z,8Z,11Z)/18:1(9Z)); PA(20:3(5Z,8Z,11Z)/18:1(9Z)-O(12,13)); PA(20:3(5Z,8Z,11Z)/18:2(10E,12Z)+=O(9)); PA(20:3(5Z,8Z,11Z)/18:2(9Z,11E)+=O(13)); PA(20:3(5Z,8Z,11Z)/18:2(9Z,12Z)); PA(20:3(5Z,8Z,11Z)/18:3(10,12,15)-OH(9)); PA(20:3(5Z,8Z,11Z)/18:3(6Z,9Z,12Z)); PA(20:3(5Z,8Z,11Z)/18:3(9,11,15)-OH(13)); PA(20:3(5Z,8Z,11Z)/18:3(9Z,12Z,15Z)); PA(20:3(5Z,8Z,11Z)/18:4(6Z,9Z,12Z,15Z)); PA(20:3(5Z,8Z,11Z)/20:0); PA(20:3(5Z,8Z,11Z)/20:1(11Z)); PA(20:3(5Z,8Z,11Z)/20:2(11Z,14Z)); PA(20:3(5Z,8Z,11Z)/20:3(5Z,11Z,14Z)-O(8,9)); PA(20:3(5Z,8Z,11Z)/20:3(5Z,8Z,11Z)); PA(20:3(5Z,8Z,11Z)/20:3(5Z,8Z,11Z)-O(14R,15S)); PA(20:3(5Z,8Z,11Z)/20:3(5Z,8Z,14Z)-O(11S,12R)); PA(20:3(5Z,8Z,11Z)/20:3(6,8,11)-OH(5)); PA(20:3(5Z,8Z,11Z)/20:3(8Z,11Z,14Z)); PA(20:3(5Z,8Z,11Z)/20:3(8Z,11Z,14Z)-2OH(5,6)); PA(20:3(5Z,8Z,11Z)/20:3(8Z,11Z,14Z)-O(5,6)); PA(20:3(5Z,8Z,11Z)/20:4(5E,8Z,12Z,14Z)-OH(11R)); PA(20:3(5Z,8Z,11Z)/20:4(5Z,7E,11Z,14Z)-OH(9)); PA(20:3(5Z,8Z,11Z)/20:4(5Z,8Z,10E,14Z)-OH(12S)); PA(20:3(5Z,8Z,11Z)/20:4(5Z,8Z,11Z,13E)+=O(15)); PA(20:3(5Z,8Z,11Z)/20:4(5Z,8Z,11Z,13E)-OH(15S)); PA(20:3(5Z,8Z,11Z)/20:4(5Z,8Z,11Z,14Z)); PA(20:3(5Z,8Z,11Z)/20:4(5Z,8Z,11Z,14Z)-OH(16R)); PA(20:3(5Z,8Z,11Z)/20:4(5Z,8Z,11Z,14Z)-OH(17)); PA(20:3(5Z,8Z,11Z)/20:4(5Z,8Z,11Z,14Z)-OH(18R)); PA(20:3(5Z,8Z,11Z)/20:4(5Z,8Z,11Z,14Z)-OH(19S)); PA(20:3(5Z,8Z,11Z)/20:4(5Z,8Z,11Z,14Z)-OH(20)); PA(20:3(5Z,8Z,11Z)/20:4(6E,8Z,11Z,13E)-2OH(5S,15S)); PA(20:3(5Z,8Z,11Z)/20:4(6E,8Z,11Z,14Z)+=O(5)); PA(20:3(5Z,8Z,11Z)/20:4(6E,8Z,11Z,14Z)-OH(5S)); PA(20:3(5Z,8Z,11Z)/20:4(6Z,8E,10E,14Z)-2OH(5S,12R)); PA(20:3(5Z,8Z,11Z)/20:4(7E,9E,11Z,13E)-3OH(5S,6R,15S)); PA(20:3(5Z,8Z,11Z)/20:4(8Z,11Z,14Z,17Z)); PA(20:3(5Z,8Z,11Z)/20:4(8Z,11Z,14Z,17Z)-2OH(5S,6R)); PA(20:3(5Z,8Z,11Z)/20:5(5Z,8Z,10E,14Z,17Z)-OH(12)); PA(20:3(5Z,8Z,11Z)/20:5(5Z,8Z,11Z,14Z,16E)-OH(18)); PA(20:3(5Z,8Z,11Z)/20:5(5Z,8Z,11Z,14Z,16E)-OH(18R)); PA(20:3(5Z,8Z,11Z)/20:5(5Z,8Z,11Z,14Z,17Z)); PA(20:3(5Z,8Z,11Z)/20:5(6E,8Z,11Z,14Z,17Z)-OH(5)); PA(20:3(5Z,8Z,11Z)/20:5(7Z,9Z,11E,13E,17Z)-3OH(5,6,15)); PA(20:3(5Z,8Z,11Z)/22:0); PA(20:3(5Z,8Z,11Z)/22:1(13Z)); PA(20:3(5Z,8Z,11Z)/22:2(13Z,16Z)); PA(20:3(5Z,8Z,11Z)/22:4(7Z,10Z,13Z,16Z)); PA(20:3(5Z,8Z,11Z)/22:5(4Z,7Z,10Z,13Z,16Z)); PA(20:3(5Z,8Z,11Z)/22:5(4Z,7Z,10Z,13Z,19Z)-O(16,17)); PA(20:3(5Z,8Z,11Z)/22:5(7Z,10Z,13Z,16Z,19Z)); PA(20:3(5Z,8Z,11Z)/22:6(4Z,7Z,10Z,12E,16Z,19Z)-OH(14)); PA(20:3(5Z,8Z,11Z)/22:6(4Z,7Z,10Z,13E,15E,19Z)-OH(17)); PA(20:3(5Z,8Z,11Z)/22:6(4Z,7Z,10Z,13Z,16Z,19Z)); PA(20:3(5Z,8Z,11Z)/22:6(4Z,7Z,11E,13Z,15E,19Z)-2OH(10S,17)); PA(20:3(5Z,8Z,11Z)/22:6(4Z,8Z,10Z,13Z,16Z,19Z)-OH(7)); PA(20:3(5Z,8Z,11Z)/22:6(5Z,7Z,10Z,13Z,16Z,19Z)-OH(4)); PA(20:3(5Z,8Z,11Z)/22:6(5Z,8E,10Z,13Z,15E,19Z)-2OH(7S, 17S)); PA(20:3(5Z,8Z,11Z)/24:0); PA(20:3(5Z,8Z,11Z)/24:1(15Z)); PA(20:3(5Z,8Z,11Z)/5-iso PGF2VI); PA(20:3(5Z,8Z,11Z)/6 keto-PGF1alpha); PA(20:3(5Z,8Z,11Z)/LTE4); PA(20:3(5Z,8Z,11Z)/PGD1); PA(20:3(5Z,8Z,11Z)/PGD2); PA(20:3(5Z,8Z,11Z)/PGE1); PA(20:3(5Z,8Z,11Z)/PGE2); PA(20:3(5Z,8Z,11Z)/PGF1alpha); PA(20:3(5Z,8Z,11Z)/PGF2alpha); PA(20:3(5Z,8Z,11Z)/PGJ2); PA(20:3(5Z,8Z,11Z)/TXB2); PA(20:3(5Z,8Z,14Z)-O(11S,12R)/10:0); PA(20:3(5Z,8Z,14Z)-O(11S,12R)/12:0); PA(20:3(5Z,8Z,14Z)-O(11S,12R)/13:0); PA(20:3(5Z,8Z,14Z)-O(11S,12R)/14:0); PA(20:3(5Z,8Z,14Z)-O(11S,12R)/14:1(9Z)); PA(20:3(5Z,8Z,14Z)-O(11S,12R)/15:0); PA(20:3(5Z,8Z,14Z)-O(11S,12R)/16:0); PA(20:3(5Z,8Z,14Z)-O(11S,12R)/16:1(9Z)); PA(20:3(5Z,8Z,14Z)-O(11S,12R)/17:0); PA(20:3(5Z,8Z,14Z)-O(11S,12R)/18:0); PA(20:3(5Z,8Z,14Z)-O(11S,12R)/18:1(11Z)); PA(20:3(5Z,8Z,14Z)-O(11S,12R)/18:1(9Z)); PA(20:3(5Z,8Z,14Z)-O(11S,12R)/18:2(9Z,11Z)); PA(20:3(5Z,8Z,14Z)-O(11S,12R)/18:2(9Z,12Z)); PA(20:3(5Z,8Z,14Z)-O(11S,12R)/18:3(6Z,9Z,12Z)); PA(20:3(5Z,8Z,14Z)-O(11S,12R)/18:3(9Z,12Z,15Z)); PA(20:3(5Z,8Z,14Z)-O(11S,12R)/18:4(6Z,9Z,12Z,15Z)); PA(20:3(5Z,8Z,14Z)-O(11S,12R)/19:0); PA(20:3(5Z,8Z,14Z)-O(11S,12R)/19:2(10Z,13Z)); PA(20:3(5Z,8Z,14Z)-O(11S,12R)/20:0); PA(20:3(5Z,8Z,14Z)-O(11S,12R)/20:1(11Z)); PA(20:3(5Z,8Z,14Z)-O(11S,12R)/20:2(11Z,14Z)); PA(20:3(5Z,8Z,14Z)-O(11S,12R)/20:3(5Z,8Z,11Z)); PA(20:3(5Z,8Z,14Z)-O(11S,12R)/20:3(8Z,11Z,14Z)); PA(20:3(5Z,8Z,14Z)-O(11S,12R)/20:4(5Z,8Z,11Z,14Z)); PA(20:3(5Z,8Z,14Z)-O(11S,12R)/20:4(8Z,11Z,14Z,17Z)); PA(20:3(5Z,8Z,14Z)-O(11S,12R)/20:5(5Z,8Z,11Z,14Z,17Z)); PA(20:3(5Z,8Z,14Z)-O(11S,12R)/21:0); PA(20:3(5Z,8Z,14Z)-O(11S,12R)/22:0); PA(20:3(5Z,8Z,14Z)-O(11S,12R)/22:1(13Z)); PA(20:3(5Z,8Z,14Z)-O(11S,12R)/22:2(13Z,16Z)); PA(20:3(5Z,8Z,14Z)-O(11S,12R)/22:4(7Z,10Z,13Z,16Z)); PA(20:3(5Z,8Z,14Z)-O(11S,12R)/22:5(4Z,7Z,10Z,13Z,16Z)); PA(20:3(5Z,8Z,14Z)-O(11S,12R)/22:5(7Z,10Z,13Z,16Z,19Z)); PA(20:3(5Z,8Z,14Z)-O(11S,12R)/22:6(4Z,7Z,10Z,13Z,16Z,19Z)); PA(20:3(5Z,8Z,14Z)-O(11S,12R)/24:0); PA(20:3(5Z,8Z,14Z)-O(11S,12R)/24:1(15Z)); PA(20:3(5Z,8Z,14Z)-O(11S,12R)/2:0); PA(20:3(5Z,8Z,14Z)-O(11S,12R)/8:0); PA(20:3(5Z,8Z,14Z)-O(11S,12R)/a-13:0); PA(20:3(5Z,8Z,14Z)-O(11S,12R)/a-15:0); PA(20:3(5Z,8Z,14Z)-O(11S,12R)/a-17:0); PA(20:3(5Z,8Z,14Z)-O(11S,12R)/a-21:0); PA(20:3(5Z,8Z,14Z)-O(11S,12R)/a-25:0); PA(20:3(5Z,8Z,14Z)-O(11S,12R)/i-12:0); PA(20:3(5Z,8Z,14Z)-O(11S,12R)/i-13:0); PA(20:3(5Z,8Z,14Z)-O(11S,12R)/i-14:0); PA(20:3(5Z,8Z,14Z)-O(11S,12R)/i-15:0); PA(20:3(5Z,8Z,14Z)-O(11S,12R)/i-16:0); PA(20:3(5Z,8Z,14Z)-O(11S,12R)/i-17:0); PA(20:3(5Z,8Z,14Z)-O(11S,12R)/i-18:0); PA(20:3(5Z,8Z,14Z)-O(11S,12R)/i-19:0); PA(20:3(5Z,8Z,14Z)-O(11S,12R)/i-20:0); PA(20:3(5Z,8Z,14Z)-O(11S,12R)/i-21:0); PA(20:3(5Z,8Z,14Z)-O(11S,12R)/i-22:0); PA(20:3(5Z,8Z,14Z)-O(11S,12R)/i-24:0); PA(20:3(5Z,8Z,14Z)-O(11S,12R)/P-16:0); PA(20:3(6,8,11)-OH(5)/10:0); PA(20:3(6,8,11)-OH(5)/12:0); PA(20:3(6,8,11)-OH(5)/13:0); PA(20:3(6,8,11)-OH(5)/14:0); PA(20:3(6,8,11)-OH(5)/14:1(9Z)); PA(20:3(6,8,11)-OH(5)/15:0); PA(20:3(6,8,11)-OH(5)/16:0); PA(20:3(6,8,11)-OH(5)/16:1(9Z)); PA(20:3(6,8,11)-OH(5)/17:0); PA(20:3(6,8,11)-OH(5)/18:0); PA(20:3(6,8,11)-OH(5)/18:1(11Z)); PA(20:3(6,8,11)-OH(5)/18:1(9Z)); PA(20:3(6,8,11)-OH(5)/18:2(9Z,11Z)); PA(20:3(6,8,11)-OH(5)/18:2(9Z,12Z)); PA(20:3(6,8,11)-OH(5)/18:3(6Z,9Z,12Z)); PA(20:3(6,8,11)-OH(5)/18:3(9Z,12Z,15Z)); PA(20:3(6,8,11)-OH(5)/18:4(6Z,9Z,12Z,15Z)); PA(20:3(6,8,11)-OH(5)/19:0); PA(20:3(6,8,11)-OH(5)/19:2(10Z,13Z)); PA(20:3(6,8,11)-OH(5)/20:0); PA(20:3(6,8,11)-OH(5)/20:1(11Z)); PA(20:3(6,8,11)-OH(5)/20:2(11Z,14Z)); PA(20:3(6,8,11)-OH(5)/20:3(5Z,8Z,11Z)); PA(20:3(6,8,11)-OH(5)/20:3(8Z,11Z,14Z)); PA(20:3(6,8,11)-OH(5)/20:4(5Z,8Z,11Z,14Z)); PA(20:3(6,8,11)-OH(5)/20:4(8Z,11Z,14Z,17Z)); PA(20:3(6,8,11)-OH(5)/20:5(5Z,8Z,11Z,14Z,17Z)); PA(20:3(6,8,11)-OH(5)/21:0); PA(20:3(6,8,11)-OH(5)/22:0); PA(20:3(6,8,11)-OH(5)/22:1(13Z)); PA(20:3(6,8,11)-OH(5)/22:2(13Z,16Z)); PA(20:3(6,8,11)-OH(5)/22:4(7Z,10Z,13Z,16Z)); PA(20:3(6,8,11)-OH(5)/22:5(4Z,7Z,10Z,13Z,16Z)); PA(20:3(6,8,11)-OH(5)/22:5(7Z,10Z,13Z,16Z,19Z)); PA(20:3(6,8,11)-OH(5)/22:6(4Z,7Z,10Z,13Z,16Z,19Z)); PA(20:3(6,8,11)-OH(5)/24:0); PA(20:3(6,8,11)-OH(5)/24:1(15Z)); PA(20:3(6,8,11)-OH(5)/2:0); PA(20:3(6,8,11)-OH(5)/8:0); PA(20:3(6,8,11)-OH(5)/a-13:0); PA(20:3(6,8,11)-OH(5)/a-15:0); PA(20:3(6,8,11)-OH(5)/a-17:0); PA(20:3(6,8,11)-OH(5)/a-21:0); PA(20:3(6,8,11)-OH(5)/a-25:0); PA(20:3(6,8,11)-OH(5)/i-12:0); PA(20:3(6,8,11)-OH(5)/i-13:0); PA(20:3(6,8,11)-OH(5)/i-14:0); PA(20:3(6,8,11)-OH(5)/i-15:0); PA(20:3(6,8,11)-OH(5)/i-16:0); PA(20:3(6,8,11)-OH(5)/i-17:0); PA(20:3(6,8,11)-OH(5)/i-18:0); PA(20:3(6,8,11)-OH(5)/i-19:0); PA(20:3(6,8,11)-OH(5)/i-20:0); PA(20:3(6,8,11)-OH(5)/i-21:0); PA(20:3(6,8,11)-OH(5)/i-22:0); PA(20:3(6,8,11)-OH(5)/i-24:0); PA(20:3(6,8,11)-OH(5)/P-16:0); PA(20:3(8Z,11Z,14Z)-2OH(5,6)/10:0); PA(20:3(8Z,11Z,14Z)-2OH(5,6)/12:0); PA(20:3(8Z,11Z,14Z)-2OH(5,6)/13:0); PA(20:3(8Z,11Z,14Z)-2OH(5,6)/14:0); PA(20:3(8Z,11Z,14Z)-2OH(5,6)/14:1(9Z)); PA(20:3(8Z,11Z,14Z)-2OH(5,6)/15:0); PA(20:3(8Z,11Z,14Z)-2OH(5,6)/16:0); PA(20:3(8Z,11Z,14Z)-2OH(5,6)/16:1(9Z)); PA(20:3(8Z,11Z,14Z)-2OH(5,6)/17:0); PA(20:3(8Z,11Z,14Z)-2OH(5,6)/18:0); PA(20:3(8Z,11Z,14Z)-2OH(5,6)/18:1(11Z)); PA(20:3(8Z,11Z,14Z)-2OH(5,6)/18:1(9Z)); PA(20:3(8Z,11Z,14Z)-2OH(5,6)/18:2(9Z,11Z)); PA(20:3(8Z,11Z,14Z)-2OH(5,6)/18:2(9Z,12Z)); PA(20:3(8Z,11Z,14Z)-2OH(5,6)/18:3(6Z,9Z,12Z)); PA(20:3(8Z,11Z,14Z)-2OH(5,6)/18:3(9Z,12Z,15Z)); PA(20:3(8Z,11Z,14Z)-2OH(5,6)/18:4(6Z,9Z,12Z,15Z)); PA(20:3(8Z,11Z,14Z)-2OH(5,6)/19:0); PA(20:3(8Z,11Z,14Z)-2OH(5,6)/19:2(10Z,13Z)); PA(20:3(8Z,11Z,14Z)-2OH(5,6)/20:0); PA(20:3(8Z,11Z,14Z)-2OH(5,6)/20:1(11Z)); PA(20:3(8Z,11Z,14Z)-2OH(5,6)/20:2(11Z,14Z)); PA(20:3(8Z,11Z,14Z)-2OH(5,6)/20:3(5Z,8Z,11Z)); PA(20:3(8Z,11Z,14Z)-2OH(5,6)/20:3(8Z,11Z,14Z)); PA(20:3(8Z,11Z,14Z)-2OH(5,6)/20:4(5Z,8Z,11Z,14Z)); PA(20:3(8Z,11Z,14Z)-2OH(5,6)/20:4(8Z,11Z,14Z,17Z)); PA(20:3(8Z,11Z,14Z)-2OH(5,6)/20:5(5Z,8Z,11Z,14Z,17Z)); PA(20:3(8Z,11Z,14Z)-2OH(5,6)/21:0); PA(20:3(8Z,11Z,14Z)-2OH(5,6)/22:0); PA(20:3(8Z,11Z,14Z)-2OH(5,6)/22:1(13Z)); PA(20:3(8Z,11Z,14Z)-2OH(5,6)/22:2(13Z,16Z)); PA(20:3(8Z,11Z,14Z)-2OH(5,6)/22:4(7Z,10Z,13Z,16Z)); PA(20:3(8Z,11Z,14Z)-2OH(5,6)/22:5(4Z,7Z,10Z,13Z,16Z)); PA(20:3(8Z,11Z,14Z)-2OH(5,6)/22:5(7Z,10Z,13Z,16Z,19Z)); PA(20:3(8Z,11Z,14Z)-2OH(5,6)/22:6(4Z,7Z,10Z,13Z,16Z,19Z)); PA(20:3(8Z,11Z,14Z)-2OH(5,6)/24:0); PA(20:3(8Z,11Z,14Z)-2OH(5,6)/24:1(15Z)); PA(20:3(8Z,11Z,14Z)-2OH(5,6)/2:0); PA(20:3(8Z,11Z,14Z)-2OH(5,6)/8:0); PA(20:3(8Z,11Z,14Z)-2OH(5,6)/a-13:0); PA(20:3(8Z,11Z,14Z)-2OH(5,6)/a-15:0); PA(20:3(8Z,11Z,14Z)-2OH(5,6)/a-17:0); PA(20:3(8Z,11Z,14Z)-2OH(5,6)/a-21:0); PA(20:3(8Z,11Z,14Z)-2OH(5,6)/a-25:0); PA(20:3(8Z,11Z,14Z)-2OH(5,6)/i-12:0); PA(20:3(8Z,11Z,14Z)-2OH(5,6)/i-13:0); PA(20:3(8Z,11Z,14Z)-2OH(5,6)/i-14:0); PA(20:3(8Z,11Z,14Z)-2OH(5,6)/i-15:0); PA(20:3(8Z,11Z,14Z)-2OH(5,6)/i-16:0); PA(20:3(8Z,11Z,14Z)-2OH(5,6)/i-17:0); PA(20:3(8Z,11Z,14Z)-2OH(5,6)/i-18:0); PA(20:3(8Z,11Z,14Z)-2OH(5,6)/i-19:0); PA(20:3(8Z,11Z,14Z)-2OH(5,6)/i-20:0); PA(20:3(8Z,11Z,14Z)-2OH(5,6)/i-21:0); PA(20:3(8Z,11Z,14Z)-2OH(5,6)/i-22:0); PA(20:3(8Z,11Z,14Z)-2OH(5,6)/i-24:0); PA(20:3(8Z,11Z,14Z)-2OH(5,6)/P-16:0); PA(20:3(8Z,11Z,14Z)-O(5,6)/10:0); PA(20:3(8Z,11Z,14Z)-O(5,6)/12:0); PA(20:3(8Z,11Z,14Z)-O(5,6)/13:0); PA(20:3(8Z,11Z,14Z)-O(5,6)/14:0); PA(20:3(8Z,11Z,14Z)-O(5,6)/14:1(9Z)); PA(20:3(8Z,11Z,14Z)-O(5,6)/15:0); PA(20:3(8Z,11Z,14Z)-O(5,6)/16:0); PA(20:3(8Z,11Z,14Z)-O(5,6)/16:1(9Z)); PA(20:3(8Z,11Z,14Z)-O(5,6)/17:0); PA(20:3(8Z,11Z,14Z)-O(5,6)/18:0); PA(20:3(8Z,11Z,14Z)-O(5,6)/18:1(11Z)); PA(20:3(8Z,11Z,14Z)-O(5,6)/18:1(9Z)); PA(20:3(8Z,11Z,14Z)-O(5,6)/18:2(9Z,11Z)); PA(20:3(8Z,11Z,14Z)-O(5,6)/18:2(9Z,12Z)); PA(20:3(8Z,11Z,14Z)-O(5,6)/18:3(6Z,9Z,12Z)); PA(20:3(8Z,11Z,14Z)-O(5,6)/18:3(9Z,12Z,15Z)); PA(20:3(8Z,11Z,14Z)-O(5,6)/18:4(6Z,9Z,12Z,15Z)); PA(20:3(8Z,11Z,14Z)-O(5,6)/19:0); PA(20:3(8Z,11Z,14Z)-O(5,6)/19:2(10Z,13Z)); PA(20:3(8Z,11Z,14Z)-O(5,6)/20:0); PA(20:3(8Z,11Z,14Z)-O(5,6)/20:1(11Z)); PA(20:3(8Z,11Z,14Z)-O(5,6)/20:2(11Z,14Z)); PA(20:3(8Z,11Z,14Z)-O(5,6)/20:3(5Z,8Z,11Z)); PA(20:3(8Z,11Z,14Z)-O(5,6)/20:3(8Z,11Z,14Z)); PA(20:3(8Z,11Z,14Z)-O(5,6)/20:4(5Z,8Z,11Z,14Z)); PA(20:3(8Z,11Z,14Z)-O(5,6)/20:4(8Z,11Z,14Z,17Z)); PA(20:3(8Z,11Z,14Z)-O(5,6)/20:5(5Z,8Z,11Z,14Z,17Z)); PA(20:3(8Z,11Z,14Z)-O(5,6)/21:0); PA(20:3(8Z,11Z,14Z)-O(5,6)/22:0); PA(20:3(8Z,11Z,14Z)-O(5,6)/22:1(13Z)); PA(20:3(8Z,11Z,14Z)-O(5,6)/22:2(13Z,16Z)); PA(20:3(8Z,11Z,14Z)-O(5,6)/22:4(7Z,10Z,13Z,16Z)); PA(20:3(8Z,11Z,14Z)-O(5,6)/22:5(4Z,7Z,10Z,13Z,16Z)); PA(20:3(8Z,11Z,14Z)-O(5,6)/22:5(7Z,10Z,13Z,16Z,19Z)); PA(20:3(8Z,11Z,14Z)-O(5,6)/22:6(4Z,7Z,10Z,13Z,16Z,19Z)); PA(20:3(8Z,11Z,14Z)-O(5,6)/24:0); PA(20:3(8Z,11Z,14Z)-O(5,6)/24:1(15Z)); PA(20:3(8Z,11Z,14Z)-O(5,6)/2:0); PA(20:3(8Z,11Z,14Z)-O(5,6)/8:0); PA(20:3(8Z,11Z,14Z)-O(5,6)/a-13:0); PA(20:3(8Z,11Z,14Z)-O(5,6)/a-15:0); PA(20:3(8Z,11Z,14Z)-O(5,6)/a-17:0); PA(20:3(8Z,11Z,14Z)-O(5,6)/a-21:0); PA(20:3(8Z,11Z,14Z)-O(5,6)/a-25:0); PA(20:3(8Z,11Z,14Z)-O(5,6)/i-12:0); PA(20:3(8Z,11Z,14Z)-O(5,6)/i-13:0); PA(20:3(8Z,11Z,14Z)-O(5,6)/i-14:0); PA(20:3(8Z,11Z,14Z)-O(5,6)/i-15:0); PA(20:3(8Z,11Z,14Z)-O(5,6)/i-16:0); PA(20:3(8Z,11Z,14Z)-O(5,6)/i-17:0); PA(20:3(8Z,11Z,14Z)-O(5,6)/i-18:0); PA(20:3(8Z,11Z,14Z)-O(5,6)/i-19:0); PA(20:3(8Z,11Z,14Z)-O(5,6)/i-20:0); PA(20:3(8Z,11Z,14Z)-O(5,6)/i-21:0); PA(20:3(8Z,11Z,14Z)-O(5,6)/i-22:0); PA(20:3(8Z,11Z,14Z)-O(5,6)/i-24:0); PA(20:3(8Z,11Z,14Z)-O(5,6)/P-16:0); PA(20:3(8Z,11Z,14Z)/14:0); PA(20:3(8Z,11Z,14Z)/14:1(9Z)); PA(20:3(8Z,11Z,14Z)/15:0); PA(20:3(8Z,11Z,14Z)/16:0); PA(20:3(8Z,11Z,14Z)/16:1(9Z)); PA(20:3(8Z,11Z,14Z)/18:0); PA(20:3(8Z,11Z,14Z)/18:1(11Z)); PA(20:3(8Z,11Z,14Z)/18:1(12Z)-2OH(9,10)); PA(20:3(8Z,11Z,14Z)/18:1(12Z)-O(9S,10R)); PA(20:3(8Z,11Z,14Z)/18:1(9Z)); PA(20:3(8Z,11Z,14Z)/18:1(9Z)-O(12,13)); PA(20:3(8Z,11Z,14Z)/18:2(10E,12Z)+=O(9)); PA(20:3(8Z,11Z,14Z)/18:2(9Z,11E)+=O(13)); PA(20:3(8Z,11Z,14Z)/18:2(9Z,12Z)); PA(20:3(8Z,11Z,14Z)/18:3(10,12,15)-OH(9)); PA(20:3(8Z,11Z,14Z)/18:3(6Z,9Z,12Z)); PA(20:3(8Z,11Z,14Z)/18:3(9,11,15)-OH(13)); PA(20:3(8Z,11Z,14Z)/18:3(9Z,12Z,15Z)); PA(20:3(8Z,11Z,14Z)/18:4(6Z,9Z,12Z,15Z)); PA(20:3(8Z,11Z,14Z)/20:0); PA(20:3(8Z,11Z,14Z)/20:1(11Z)); PA(20:3(8Z,11Z,14Z)/20:2(11Z,14Z)); PA(20:3(8Z,11Z,14Z)/20:3(5Z,11Z,14Z)-O(8,9)); PA(20:3(8Z,11Z,14Z)/20:3(5Z,8Z,11Z)); PA(20:3(8Z,11Z,14Z)/20:3(5Z,8Z,11Z)-O(14R,15S)); PA(20:3(8Z,11Z,14Z)/20:3(5Z,8Z,14Z)-O(11S,12R)); PA(20:3(8Z,11Z,14Z)/20:3(6,8,11)-OH(5)); PA(20:3(8Z,11Z,14Z)/20:3(8Z,11Z,14Z)); PA(20:3(8Z,11Z,14Z)/20:3(8Z,11Z,14Z)-2OH(5,6)); PA(20:3(8Z,11Z,14Z)/20:3(8Z,11Z,14Z)-O(5,6)); PA(20:3(8Z,11Z,14Z)/20:4(5E,8Z,12Z,14Z)-OH(11R)); PA(20:3(8Z,11Z,14Z)/20:4(5Z,7E,11Z,14Z)-OH(9)); PA(20:3(8Z,11Z,14Z)/20:4(5Z,8Z,10E,14Z)-OH(12S)); PA(20:3(8Z,11Z,14Z)/20:4(5Z,8Z,11Z,13E)+=O(15)); PA(20:3(8Z,11Z,14Z)/20:4(5Z,8Z,11Z,13E)-OH(15S)); PA(20:3(8Z,11Z,14Z)/20:4(5Z,8Z,11Z,14Z)); PA(20:3(8Z,11Z,14Z)/20:4(5Z,8Z,11Z,14Z)-OH(16R)); PA(20:3(8Z,11Z,14Z)/20:4(5Z,8Z,11Z,14Z)-OH(17)); PA(20:3(8Z,11Z,14Z)/20:4(5Z,8Z,11Z,14Z)-OH(18R)); PA(20:3(8Z,11Z,14Z)/20:4(5Z,8Z,11Z,14Z)-OH(19S)); PA(20:3(8Z,11Z,14Z)/20:4(5Z,8Z,11Z,14Z)-OH(20)); PA(20:3(8Z,11Z,14Z)/20:4(6E,8Z,11Z,13E)-2OH(5S,15S)); PA(20:3(8Z,11Z,14Z)/20:4(6E,8Z,11Z,14Z)+=O(5)); PA(20:3(8Z,11Z,14Z)/20:4(6E,8Z,11Z,14Z)-OH(5S)); PA(20:3(8Z,11Z,14Z)/20:4(6Z,8E,10E,14Z)-2OH(5S,12R)); PA(20:3(8Z,11Z,14Z)/20:4(7E,9E,11Z,13E)-3OH(5S,6R,15S)); PA(20:3(8Z,11Z,14Z)/20:4(8Z,11Z,14Z,17Z)); PA(20:3(8Z,11Z,14Z)/20:4(8Z,11Z,14Z,17Z)-2OH(5S,6R)); PA(20:3(8Z,11Z,14Z)/20:5(5Z,8Z,10E,14Z,17Z)-OH(12)); PA(20:3(8Z,11Z,14Z)/20:5(5Z,8Z,11Z,14Z,16E)-OH(18)); PA(20:3(8Z,11Z,14Z)/20:5(5Z,8Z,11Z,14Z,16E)-OH(18R)); PA(20:3(8Z,11Z,14Z)/20:5(5Z,8Z,11Z,14Z,17Z)); PA(20:3(8Z,11Z,14Z)/20:5(6E,8Z,11Z,14Z,17Z)-OH(5)); PA(20:3(8Z,11Z,14Z)/20:5(7Z,9Z,11E,13E,17Z)-3OH(5,6,15)); PA(20:3(8Z,11Z,14Z)/22:0); PA(20:3(8Z,11Z,14Z)/22:1(13Z)); PA(20:3(8Z,11Z,14Z)/22:2(13Z,16Z)); PA(20:3(8Z,11Z,14Z)/22:4(7Z,10Z,13Z,16Z)); PA(20:3(8Z,11Z,14Z)/22:5(4Z,7Z,10Z,13Z,16Z)); PA(20:3(8Z,11Z,14Z)/22:5(4Z,7Z,10Z,13Z,19Z)-O(16,17)); PA(20:3(8Z,11Z,14Z)/22:5(7Z,10Z,13Z,16Z,19Z)); PA(20:3(8Z,11Z,14Z)/22:6(4Z,7Z,10Z,12E,16Z,19Z)-OH(14)); PA(20:3(8Z,11Z,14Z)/22:6(4Z,7Z,10Z,13E,15E,19Z)-OH(17)); PA(20:3(8Z,11Z,14Z)/22:6(4Z,7Z,10Z,13Z,16Z,19Z)); PA(20:3(8Z,11Z,14Z)/22:6(4Z,7Z,11E,13Z,15E,19Z)-2OH(10S,17)); PA(20:3(8Z,11Z,14Z)/22:6(4Z,8Z,10Z,13Z,16Z,19Z)-OH(7)); PA(20:3(8Z,11Z,14Z)/22:6(5Z,7Z,10Z,13Z,16Z,19Z)-OH(4)); PA(20:3(8Z,11Z,14Z)/22:6(5Z,8E,10Z,13Z,15E,19Z)-2OH(7S, 17S)); PA(20:3(8Z,11Z,14Z)/24:0); PA(20:3(8Z,11Z,14Z)/24:1(15Z)); PA(20:3(8Z,11Z,14Z)/5-iso PGF2VI); PA(20:3(8Z,11Z,14Z)/6 keto-PGF1alpha); PA(20:3(8Z,11Z,14Z)/LTE4); PA(20:3(8Z,11Z,14Z)/PGD1); PA(20:3(8Z,11Z,14Z)/PGD2); PA(20:3(8Z,11Z,14Z)/PGE1); PA(20:3(8Z,11Z,14Z)/PGE2); PA(20:3(8Z,11Z,14Z)/PGF1alpha); PA(20:3(8Z,11Z,14Z)/PGF2alpha); PA(20:3(8Z,11Z,14Z)/PGJ2); PA(20:3(8Z,11Z,14Z)/TXB2); PA(20:4(5E,8Z,12Z,14Z)-OH(11R)/10:0); PA(20:4(5E,8Z,12Z,14Z)-OH(11R)/12:0); PA(20:4(5E,8Z,12Z,14Z)-OH(11R)/13:0); PA(20:4(5E,8Z,12Z,14Z)-OH(11R)/14:0); PA(20:4(5E,8Z,12Z,14Z)-OH(11R)/14:1(9Z)); PA(20:4(5E,8Z,12Z,14Z)-OH(11R)/15:0); PA(20:4(5E,8Z,12Z,14Z)-OH(11R)/16:0); PA(20:4(5E,8Z,12Z,14Z)-OH(11R)/16:1(9Z)); PA(20:4(5E,8Z,12Z,14Z)-OH(11R)/17:0); PA(20:4(5E,8Z,12Z,14Z)-OH(11R)/18:0); PA(20:4(5E,8Z,12Z,14Z)-OH(11R)/18:1(11Z)); PA(20:4(5E,8Z,12Z,14Z)-OH(11R)/18:1(9Z)); PA(20:4(5E,8Z,12Z,14Z)-OH(11R)/18:2(9Z,11Z)); PA(20:4(5E,8Z,12Z,14Z)-OH(11R)/18:2(9Z,12Z)); PA(20:4(5E,8Z,12Z,14Z)-OH(11R)/18:3(6Z,9Z,12Z)); PA(20:4(5E,8Z,12Z,14Z)-OH(11R)/18:3(9Z,12Z,15Z)); PA(20:4(5E,8Z,12Z,14Z)-OH(11R)/18:4(6Z,9Z,12Z,15Z)); PA(20:4(5E,8Z,12Z,14Z)-OH(11R)/19:0); PA(20:4(5E,8Z,12Z,14Z)-OH(11R)/19:2(10Z,13Z)); PA(20:4(5E,8Z,12Z,14Z)-OH(11R)/20:0); PA(20:4(5E,8Z,12Z,14Z)-OH(11R)/20:1(11Z)); PA(20:4(5E,8Z,12Z,14Z)-OH(11R)/20:2(11Z,14Z)); PA(20:4(5E,8Z,12Z,14Z)-OH(11R)/20:3(5Z,8Z,11Z)); PA(20:4(5E,8Z,12Z,14Z)-OH(11R)/20:3(8Z,11Z,14Z)); PA(20:4(5E,8Z,12Z,14Z)-OH(11R)/20:4(5Z,8Z,11Z,14Z)); PA(20:4(5E,8Z,12Z,14Z)-OH(11R)/20:4(8Z,11Z,14Z,17Z)); PA(20:4(5E,8Z,12Z,14Z)-OH(11R)/20:5(5Z,8Z,11Z,14Z,17Z)); PA(20:4(5E,8Z,12Z,14Z)-OH(11R)/21:0); PA(20:4(5E,8Z,12Z,14Z)-OH(11R)/22:0); PA(20:4(5E,8Z,12Z,14Z)-OH(11R)/22:1(13Z)); PA(20:4(5E,8Z,12Z,14Z)-OH(11R)/22:2(13Z,16Z)); PA(20:4(5E,8Z,12Z,14Z)-OH(11R)/22:4(7Z,10Z,13Z,16Z)); PA(20:4(5E,8Z,12Z,14Z)-OH(11R)/22:5(4Z,7Z,10Z,13Z,16Z)); PA(20:4(5E,8Z,12Z,14Z)-OH(11R)/22:5(7Z,10Z,13Z,16Z,19Z)); PA(20:4(5E,8Z,12Z,14Z)-OH(11R)/22:6(4Z,7Z,10Z,13Z,16Z,19Z)); PA(20:4(5E,8Z,12Z,14Z)-OH(11R)/24:0); PA(20:4(5E,8Z,12Z,14Z)-OH(11R)/24:1(15Z)); PA(20:4(5E,8Z,12Z,14Z)-OH(11R)/2:0); PA(20:4(5E,8Z,12Z,14Z)-OH(11R)/8:0); PA(20:4(5E,8Z,12Z,14Z)-OH(11R)/a-13:0); PA(20:4(5E,8Z,12Z,14Z)-OH(11R)/a-15:0); PA(20:4(5E,8Z,12Z,14Z)-OH(11R)/a-17:0); PA(20:4(5E,8Z,12Z,14Z)-OH(11R)/a-21:0); PA(20:4(5E,8Z,12Z,14Z)-OH(11R)/a-25:0); PA(20:4(5E,8Z,12Z,14Z)-OH(11R)/i-12:0); PA(20:4(5E,8Z,12Z,14Z)-OH(11R)/i-13:0); PA(20:4(5E,8Z,12Z,14Z)-OH(11R)/i-14:0); PA(20:4(5E,8Z,12Z,14Z)-OH(11R)/i-15:0); PA(20:4(5E,8Z,12Z,14Z)-OH(11R)/i-16:0); PA(20:4(5E,8Z,12Z,14Z)-OH(11R)/i-17:0); PA(20:4(5E,8Z,12Z,14Z)-OH(11R)/i-18:0); PA(20:4(5E,8Z,12Z,14Z)-OH(11R)/i-19:0); PA(20:4(5E,8Z,12Z,14Z)-OH(11R)/i-20:0); PA(20:4(5E,8Z,12Z,14Z)-OH(11R)/i-21:0); PA(20:4(5E,8Z,12Z,14Z)-OH(11R)/i-22:0); PA(20:4(5E,8Z,12Z,14Z)-OH(11R)/i-24:0); PA(20:4(5E,8Z,12Z,14Z)-OH(11R)/P-16:0)